output (mishakula-group/BioEMMA_article): L-serine biosynthesis I
Organism: an organism or community that the file does not name
5 reactions and 5 genes.

reaction | equation | compartment | EC | gene rule | PMID
rxn00420_c0: O-phospho-L-serine phosphohydrolase | H2O + phosphoserine => Phosphate + L-Serine | cytosol | 3.1.3.3 | BJKHBEAE_01741 or BJKHBEAE_02295 or BJKHBEAE_02450 | -
rxn01101_c0: 3-Phospho-D-glycerate:NAD+ 2-oxidoreductase | NAD + 3-Phosphoglycerate <=> H+ + NADH + 3-Phosphonooxypyruvate | cytosol | 1.1.1.95 | BJKHBEAE_02374 | -
rxn02914_c0: 3-Phosphoserine:2-oxoglutarate aminotransferase | 2-Oxoglutarate + phosphoserine <=> L-Glutamate + 3-Phosphonooxypyruvate | cytosol | 2.6.1.52 | BJKHBEAE_00496 | -
rxn03445_c0: O-Phospho-4-hydroxy-L-threonine:2-oxoglutarate aminotransferase | 2-Oxoglutarate + 4-(Phosphonooxy)-threonine <=> L-Glutamate + 2-Oxo-3-hydroxy-4-phosphobutanoate | cytosol | 2.6.1.52 | BJKHBEAE_00496 | -
rxn02046_c0: D-O-Phosphoserine phosphohydrolase | H2O + D-O-Phosphoserine => Phosphate + D-Serine | cytosol | 3.1.3.3 | BJKHBEAE_01741 or BJKHBEAE_02295 or BJKHBEAE_02450 | -